Pyruvate metabolism in Escherichia coli 042
Subsystem of Escherichia coli 042 (maitevs/proyecto_redes), a genome-scale metabolic model of Escherichia coli 042. It holds 21 reactions and 52 genes.
The model file names no subsystems; reactions are grouped by the subsystem or pathway that their identifiers have in BiGG, VMH, KEGG or MetaCyc, so a group may be only a fragment of its pathway.

1. D-Lactate dehydrogenase irreversible (D_LACD)
   2 Ferricytochrome c + D-lactate -> 2 Ferrocytochrome C + 2 Proton + Pyruvate  (cytosol)
   Genes: EC042_RS12670 or EC042_RS08065

2. Pyruvate-flavodoxin oxidoreductase (EC 1.2.7.-) (POR4)
   Acetyl-CoA + Carbon dioxide + Reduced-Ferredoxin <-> Coenzyme A + Oxidized-Ferredoxin + Proton + Pyruvate  (cytosol)
   Genes: EC042_RS08050

3. D-Lactate Dehydrogenase (LDH_D), EC 1.1.1.28
   D-lactate + Nicotinamide adenine dinucleotide <-> Proton + Nicotinamide adenine dinucleotide - reduced + Pyruvate  (cytosol)
   Genes: (EC042_RS12670 or EC042_RS08065) or (EC042_RS12670 or EC042_RS08065)

4. Pyruvate formate lyase (PFL), EC 2.3.1.54
   Coenzyme A + Pyruvate -> Acetyl-CoA + Formate  (cytosol)
   Genes: (EC042_RS23075 or EC042_RS04785 or EC042_RS18145) or (EC042_RS05210 or EC042_RS23080 or EC042_RS04790)

5. Acetyl-CoA carbon-dioxide ligase ADP-forming (ACCOACL)
   Acetyl-CoA + Carboxybiotin-carboxyl-carrier protein -> Holocarboxylase (biotin covalent bound to Lys residue of apoC) + Malonyl-CoA  (cytosol)
   Genes: EC042_RS00970 and EC042_RS13680

6. Phosphotransacetylase (PTAr), EC 2.3.1.8
   Acetyl-CoA + Hydrogenphosphate <-> Acetyl phosphate + Coenzyme A  (cytosol)
   Genes: EC042_RS13585 or WP_000582992.1 or WP_000086716.1

7. Acetate kinase (ACKr), EC 2.7.2.1, 2.7.2.15
   Acetate + ATP-energy <-> Acetyl phosphate + ADP  (cytosol)
   Genes: (WP_000095707.1 or EC042_RS18150 or EC042_RS13580) or EC042_RS18150

8. Acetaldehyde dehydrogenase (acetylating) (ACALD), EC 1.2.1.10
   Acetaldehyde + Coenzyme A + Nicotinamide adenine dinucleotide <-> Acetyl-CoA + Proton + Nicotinamide adenine dinucleotide - reduced  (cytosol)
   Genes: EC042_RS06810 or WP_000044308.1 or EC042_RS14210

9. Formate-hydrogen lyase (FHL)
   Formate + Proton -> Carbon dioxide + Hydrogen  (cytosol)

10. 4-hydroxy-2-oxohexanoate pyruvate-lyase (propanal-forming) (HOHPL)
   Propanal + Pyruvate <-> 4-Hydroxy-2-oxohexanoate  (cytosol)
   Genes: EC042_RS02050 or WP_001013507.1

11. Aldehyde dehydrogenase (aminoacetaldehyde, nad[c]) (AACGLYDH)
   Aminoacetaldehyde + Water + Nicotinamide adenine dinucleotide <-> Glycine + 2 Proton + Nicotinamide adenine dinucleotide - reduced  (cytosol)
   Genes: WP_001075657.1 or WP_000153502.1 or WP_014639341.1 or WP_000115951.1

12. Acetyl Coenzyme A Synthetase (ACS), EC 6.2.1.1
   Acetate + ATP-energy + Coenzyme A -> Acetyl-CoA + AMP + Diphosphate  (cytosol)
   Genes: WP_000078201.1 or EC042_RS23720

13. Alcohol dehydrogenase (ethanol) (ALCD2x), EC 1.1.1.1, 1.1.1.71
   Ethanol + Nicotinamide adenine dinucleotide <-> Acetaldehyde + Proton + Nicotinamide adenine dinucleotide - reduced  (cytosol)
   Genes: (EC042_RS20745 or EC042_RS01920 or EC042_RS25280 or EC042_RS06810 or WP_000645204.1 or WP_001362455.1 or EC042_RS08510 or WP_014639402.1 or WP_001058802.1 or EC042_RS28970) or (WP_001362455.1 or WP_001058802.1 or EC042_RS28970 or WP_014639402.1 or EC042_RS08510 or EC042_RS20745 or EC042_RS01920 or EC042_RS06810 or WP_000645204.1 or EC042_RS25280)

14. 2-Oxogluterate synthase (AKGS)
   Carbon dioxide + Nicotinamide adenine dinucleotide - reduced + Succinyl-CoA -> 2-Oxoglutarate + Coenzyme A + Nicotinamide adenine dinucleotide  (cytosol)
   Genes: EC042_RS03865 or EC042_RS03870

15. Pyrophosphate:acetate phosphotransferase (PPIACPT)
   Acetate + Diphosphate -> Acetyl phosphate + Hydrogenphosphate  (cytosol)
   Genes: EC042_RS02925 or EC042_RS01905 or WP_000661608.1 or WP_000855403.1

16. Lactaldehyde reductase (glycolaldehyde) (LCAR2)
   Glycolaldehyde + Proton + Nicotinamide adenine dinucleotide - reduced <-> 1,2-Ethanediol + Nicotinamide adenine dinucleotide  (cytosol)
   Genes: WP_000013578.1 or EC042_RS16015

17. Pyrophosphate:oxaloacetate carboxy-lyase (transphosphorylating) (PPIOAACL)
   Oxaloacetate + Diphosphate -> Carbon dioxide + Phosphoenolpyruvate + Hydrogenphosphate  (cytosol)
   Genes: WP_000122080.1 or EC042_RS16710

18. L-Lactate dehydrogenase, irreversible (L_LACD)
   2 Ferricytochrome c + L-lactate -> 2 Ferrocytochrome C + 2 Proton + Pyruvate  (cytosol)
   Genes: EC042_RS20820

19. (R)-Acetoin racemase (ACTNR)
   (R)-Acetoin <-> (S)-Acetoin  (cytosol)
   Genes: EC042_RS19430 or WP_000816280.1

20. S lactate acetaldehyde lyase formate forming (LACL)
   L-lactate -> Acetaldehyde + Formate  (cytosol)
   Genes: EC042_RS26055

21. L-Citramalyl-CoA hydro-lyase (3SCITMCOAHL)
   (3S)-citramalyl-CoA(5-) <-> Water + Itaconyl-CoA(5-)  (cytosol)
   Genes: EC042_RS21515

Genes: EC042_RS12670, EC042_RS08065, WP_001075657.1, WP_000153502.1, WP_014639341.1, WP_000115951.1, EC042_RS00970, EC042_RS13680, WP_000095707.1, EC042_RS18150, EC042_RS13580, WP_000078201.1, EC042_RS23720, EC042_RS20745, EC042_RS01920, EC042_RS25280, EC042_RS06810, WP_000645204.1, WP_001362455.1, EC042_RS08510, WP_014639402.1, WP_001058802.1, EC042_RS28970, EC042_RS08050, EC042_RS13585, WP_000582992.1, WP_000086716.1, WP_000044308.1, EC042_RS14210, EC042_RS23075, EC042_RS04785, EC042_RS18145, EC042_RS05210, EC042_RS23080, EC042_RS04790, EC042_RS03865, EC042_RS03870, EC042_RS02925, EC042_RS01905, WP_000661608.1, WP_000855403.1, WP_000013578.1, EC042_RS16015, WP_000122080.1, EC042_RS16710, EC042_RS20820, EC042_RS19430, WP_000816280.1, EC042_RS02050, WP_001013507.1, EC042_RS26055, EC042_RS21515